Atrazine degradation in Limosilactobacillus reuteri
Subsystem of Lactobacillus reuteri strain 107e (Tjmoutinho/Lactobacillus), a genome-scale metabolic model of Limosilactobacillus reuteri. It holds 4 reactions and 3 genes.
The model file names no subsystems; reactions are grouped by the subsystem or pathway that their identifiers have in BiGG, VMH, KEGG or MetaCyc, so a group may be only a fragment of its pathway.

1. rxn04779 (rxn04779_c), EC 3.5.4.-
   H2O + H+ + Cyromazine <-> NH3 + N-Cyclopropylammeline  (cytosol)
   Genes: 1598_._336_._peg_._1649

2. rxn04780 (rxn04780_c), EC 3.5.4.-
   H2O + H+ + N-Cyclopropylammeline <-> NH3 + N-Cyclopropylammelide  (cytosol)
   Genes: 1598_._336_._peg_._1649

3. rxn04781 (rxn04781_c), EC 3.5.4.-
   H2O + H+ + N-Cyclopropylammelide <-> Cyanuric acid + Cyclopropylamine  (cytosol)
   Genes: 1598_._336_._peg_._1649

4. biuret amidohydrolase (rxn03849_c), EC 3.5.1.84
   H2O + Biuret <-> NH3 + Allophanate  (cytosol)
   Genes: 1598_._336_._peg_._1635 or 1598_._336_._peg_._2309

Genes: 1598_._336_._peg_._1649, 1598_._336_._peg_._1635, 1598_._336_._peg_._2309